Sesquiterpenoid and triterpenoid biosynthesis in Staphylococcus aureus (strain Mu50 / ATCC 700699)
Subsystem of Path2Models BMID000000141501, a genome-scale metabolic model of Staphylococcus aureus (strain Mu50 / ATCC 700699). It holds 1 reaction and 1 gene.
The model assigns no subsystems; reactions are grouped by the KEGG pathway of their KEGG reaction, so a group may be only a fragment of its pathway. Arrows are two-way because the pipeline did not curate directions.

- 2 Farnesyl diphosphate <-> diphosphate(3-) + presqualene diphosphate in the intracellular. farnesyl-diphosphate:farnesyl-diphosphate farnesyltransferase (EC 2.5.1.-, 2.5.1.103, 2.5.1.21, 2.5.1.96), encoded by SAV2562. KEGG R00702.